NAD metabolism in Loigolactobacillus coryniformis
Subsystem of Lactobacillus_coryniformis_subsp_coryniformis_CECT_5711 (opencobra/cobratoolbox), a genome-scale metabolic model of Loigolactobacillus coryniformis. It holds 11 reactions and 11 genes.

reaction | equation | compartment | EC | gene rule | PMID
NADK: NAD kinase | Nicotinamide adenine dinucleotide + ATP => Nicotinamide adenine dinucleotide phosphate + proton + ADP | cytosol | 2.7.1.23 | g.25201.CDS.1732 | -
NADK2: NAD kinase (dTTP) | Nicotinamide adenine dinucleotide + dTTP => Nicotinamide adenine dinucleotide phosphate + proton + dTDP | cytosol | 2.7.1.23 | g.25201.CDS.1732 | -
NMNAT: nicotinamide-nucleotide adenylyltransferase | proton + ATP + NMN => Nicotinamide adenine dinucleotide + Diphosphate | cytosol | 2.7.7.1, 2.7.7.18 | g.25201.CDS.1184 | -
NMNPH: NMN phosphatase | proton + ADP + NMN => ATP + N-Ribosylnicotinamide | cytosol | - | g.25201.CDS.2069 or g.25201.CDS.207 | -
NNAM: nicotinamidase | Water + Nicotinamide => Ammonium + Nicotinate | cytosol | 3.5.1.19 | g.25201.CDS.2555 or g.25201.CDS.1169 | -
NAPRT: NAPRTase | proton + 5-Phospho-alpha-D-ribose 1-diphosphate + Nicotinate => Diphosphate + Nicotinate D-ribonucleotide | cytosol | 2.4.2.11 | g.25201.CDS.2491 or g.25201.CDS.2664 | -
NNATr: nicotinate-nucleotide adenylyltransferase | proton + ATP + Nicotinate D-ribonucleotide => Diphosphate + Deamino-NAD+ | cytosol | 2.7.7.1, 2.7.7.18 | g.25201.CDS.1184 or g.25201.CDS.1184 | -
NADS1: NAD synthase (nh3) | ATP + Ammonium + Deamino-NAD+ => proton + Nicotinamide adenine dinucleotide + AMP + Diphosphate | cytosol | 6.3.1.5, 6.3.5.1 | g.25201.CDS.1242 | -
NADS2: NAD synthase (glutamine-hydrolysing) | Water + ATP + L-glutamine + Deamino-NAD+ => proton + Nicotinamide adenine dinucleotide + AMP + Diphosphate + L-glutamate(1-) | cytosol | 6.3.5.1 | - | -
NNDMBRT: Nicotinate-nucleotide dimethylbenzimidazole phosphoribosyltransferase | Nicotinate D-ribonucleotide + 5,6-Dimethylbenzimidazole => proton + Nicotinate + N1-(5-Phospho-alpha-D-ribosyl)-5,6-dimethylbenzimidazole | cytosol | 2.4.2.21 | g.25201.CDS.1534 | -
NNDPR: nicotinate-nucleotide diphosphorylase (carboxylating) | 2 proton + 5-Phospho-alpha-D-ribose 1-diphosphate + quinolinate(2-) => carbon dioxide + Diphosphate + Nicotinate D-ribonucleotide | cytosol | 2.4.2.19 | g.25201.CDS.1641 | -

Genes: g.25201.CDS.1732, g.25201.CDS.1242, g.25201.CDS.2491, g.25201.CDS.2664, g.25201.CDS.1184, g.25201.CDS.2069, g.25201.CDS.207, g.25201.CDS.2555, g.25201.CDS.1169, g.25201.CDS.1534, g.25201.CDS.1641